Pathway: Methane metabolism - Prochlorococcus marinus MIT 9312
KEGG pathway pmi00680
Organism: Prochlorococcus marinus MIT 9312 (Prokaryotes > Bacteria > Cyanobacteriota > Prochlorococcus)
The steps and any description are KEGG's general ones. This genome's genes are matched to them by orthology.
Class: Metabolism > Energy metabolism

Methane is metabolized principally by methanotrophs and methanogens in the global carbon cycle. Methanotrophs consume methane as the only source of carbon, while methanogens produce methane as a metabolic byproduct. Methylotrophs, which are microorganisms that can obtain energy for growth by oxidizing one-carbon compounds, such as methanol and methane, are situated between methanotrophs and methanogens. Methanogens can obtain energy for growth by converting a limited number of substrates to methane under anaerobic conditions. Three types of methanogenic pathways are known: CO2 to methane, methanol to methane, and acetate to methane. Methanogens use 2-mercaptoethanesulfonate (CoM; coenzyme M) as the terminal methyl carrier in methanogenesis and have four enzymes for CoM biosynthesis. Coenzyme B-Coenzyme M heterodisulfide reductase (Hdr), requiring for the final reaction steps of methanogenic pathway, is divided into two types: cytoplasmic HdrABC in most methanogens and membrane-bound HdrED in Methanosarcina species. In methanotrophs and methyltrophs methane is oxidized to form formaldehyde, which is at the diverging point for further oxidation to CO2 for energy source and assimilation for biosynthesis. There are three pathways that convert formaldehyde to C2 or C3 compounds: serine pathway, ribulose monophosphate pathway, and xylulose monophosphate pathway. The first two pathways are found in prokaryotes and the third is found in yeast. As a special case of methylotrophs, various amines can be used as carbon sources in trimethylamine metabolism.

Reactions
- Glycine => L-Serine. 5,10-Methylenetetrahydrofolate + Glycine + H2O <=> Tetrahydrofolate + L-Serine (R00945, EC 2.1.2.1). Catalysed by glycine hydroxymethyltransferase: PMT9312_0260.
- L-Serine => Hydroxypyruvate. L-Serine + Glyoxylate <=> Hydroxypyruvate + Glycine (R00588, EC 2.6.1.45). Catalysed by alanine-glyoxylate transaminase / serine-glyoxylate transaminase / serine-pyruvate transaminase: PMT9312_0881.
- 2-Phospho-D-glycerate <=> Phosphoenolpyruvate. 2-Phospho-D-glycerate <=> Phosphoenolpyruvate + H2O (R00658, EC 4.2.1.11). Catalysed by enolase 1/2/3: PMT9312_0210.
- Phosphoenolpyruvate => Oxaloacetate. Orthophosphate + Oxaloacetate <=> H2O + Phosphoenolpyruvate + CO2 (R00345, EC 4.1.1.31). Catalysed by phosphoenolpyruvate carboxylase: PMT9312_1667.
- Acetate <=> Acetyl-CoA. ATP + Acetate + CoA <=> AMP + Diphosphate + Acetyl-CoA (R00235, EC 6.2.1.1). Catalysed by acetyl-CoA synthetase: PMT9312_0619.
- (2R)-O-Phospho-3-sulfolactate => (2R)-3-Sulfolactate. (2R)-O-Phospho-3-sulfolactate + H2O <=> (2R)-3-Sulfolactate + Orthophosphate (R05789, EC 3.1.3.71). Catalysed by 2-phosphosulfolactate phosphatase: PMT9312_0614.
- Glycerone phosphate <=> D-Fructose 1,6-bisphosphate. D-Fructose 1,6-bisphosphate <=> Glycerone phosphate + D-Glyceraldehyde 3-phosphate (R01068, EC 4.1.2.13). Catalysed by fructose-bisphosphate aldolase, class II: PMT9312_0789.
- D-Fructose 1,6-bisphosphate => D-Fructose 6-phosphate. D-Fructose 1,6-bisphosphate + H2O <=> D-Fructose 6-phosphate + Orthophosphate (R00762, EC 3.1.3.11). Catalysed by fructose-1,6-bisphosphatase II / sedoheptulose-1,7-bisphosphatase: PMT9312_0775.
- 3-Phospho-D-glycerate => 3-Phosphonooxypyruvate. 3-Phospho-D-glycerate + NAD+ <=> 3-Phosphonooxypyruvate + NADH + H+ (R01513, EC 1.1.1.95). Catalysed by D-3-phosphoglycerate dehydrogenase / 2-oxoglutarate reductase: PMT9312_1452.
- L-Serine => 5,10-Methylenetetrahydromethanopterin. L-Serine + 5,6,7,8-Tetrahydromethanopterin <=> 5,10-Methylenetetrahydromethanopterin + Glycine + H2O (R09099, EC 2.1.2.1). Catalysed by glycine hydroxymethyltransferase: PMT9312_0260.
- 2-Phospho-D-glycerate <=> 3-Phospho-D-glycerate (R01518, EC 5.4.2.12). Catalysed by 2,3-bisphosphoglycerate-independent phosphoglycerate mutase: PMT9312_1527.
